AGORA2 Bifidobacterium animalis lactis Bl 04 ATCC SD5219: Purine synthesis
Organism: Bifidobacterium animalis lactis Bl 04 ATCC SD5219
12 reactions and 10 genes.

1. adenylsuccinate lyase, EC 4.3.2.2
   N6-(1,2-Dicarboxyethyl)-AMP <-> AMP + Fumarate  (cytosol)
   Genes: 580050.13.peg.659

2. adenylosuccinate lyase, EC 4.3.2.2
   (S)-2-[5-Amino-1-(5-phospho-D-ribosyl)imidazole-4-carboxamido]succinate <-> 5-Amino-1-(5-Phospho-D-ribosyl)imidazole-4-carboxamide + Fumarate  (cytosol)
   Genes: 580050.13.peg.659

3. Phosphoribosylaminoimidazolecarboxamide Formyltransferase, EC 2.1.2.3
   10-Formyltetrahydrofolate + 5-Amino-1-(5-Phospho-D-ribosyl)imidazole-4-carboxamide <-> 5-Formamido-1-(5-phospho-D-ribosyl)imidazole-4-carboxamide + 5,6,7,8-Tetrahydrofolate  (cytosol)
   Genes: 580050.3.817_12.peg

4. IMP Cyclohydrolase, EC 2.1.2.3, 3.5.4.10
   H2O + IMP <-> 5-Formamido-1-(5-phospho-D-ribosyl)imidazole-4-carboxamide  (cytosol)
   Genes: 580050.3.817_12.peg

5. Glutamine Phosphoribosyldiphosphate Amidotransferase, EC 2.4.2.14
   L-glutamine + H2O + 5-Phospho-alpha-D-ribose 1-diphosphate -> L-glutamate + Diphosphate + 5-Phospho-beta-D-ribosylamine  (cytosol)
   Genes: 580050.3.605.peg

6. phosphoribosylglycinamide synthetase, EC 6.3.4.13
   ATP + Glycine + 5-Phospho-beta-D-ribosylamine -> ADP + N1-(5-Phospho-D-ribosyl)glycinamide + H+ + phosphate  (cytosol)
   Genes: 580050.3.603.peg

7. phosphoribosylglycinamide formyltransferase, irreversible, EC 2.1.2.2
   10-Formyltetrahydrofolate + N1-(5-Phospho-D-ribosyl)glycinamide -> N2-Formyl-N1-(5-phospho-D-ribosyl)glycinamide + H+ + 5,6,7,8-Tetrahydrofolate  (cytosol)
   Genes: 580050.3.621_4.peg

8. Phosphoribosylformylglycinamidine Synthase, EC 6.3.5.3
   ATP + N2-Formyl-N1-(5-phospho-D-ribosyl)glycinamide + L-glutamine + H2O -> ADP + 2-(Formamido)-N1-(5-phospho-D-ribosyl)acetamidine + L-glutamate + H+ + phosphate  (cytosol)
   Genes: 580050.3.619_5_6.peg or 580050.3.619_5_6.peg

9. phosphoribosylaminoimidazole synthase, EC 6.3.3.1
   ATP + 2-(Formamido)-N1-(5-phospho-D-ribosyl)acetamidine -> ADP + 5-amino-1-(5-phospho-D-ribosyl)imidazole + 2 H+ + phosphate  (cytosol)
   Genes: 580050.3.604_8.peg

10. Phosphoribosylaminoimidazole carboxylase, EC 4.1.1.21
   5-amino-1-(5-phospho-D-ribosyl)imidazole + ATP + Bicarbonate -> 5-amino-1-(5-phospho-D-ribosyl)imidazole-4-carboxylate + ADP + H+ + phosphate  (cytosol)
   Genes: 580050.3.599_15.peg

11. phosphoribosylaminoimidazolesuccinocarboxamide synthase, EC 6.3.2.6
   5-amino-1-(5-phospho-D-ribosyl)imidazole-4-carboxylate + L-aspartate + ATP -> (S)-2-[5-Amino-1-(5-phospho-D-ribosyl)imidazole-4-carboxamido]succinate + ADP + H+ + phosphate  (cytosol)
   Genes: 580050.3.620_10.peg

12. GAR transformylase-T, EC 2.1.2.-
   ATP + Formate + N1-(5-Phospho-D-ribosyl)glycinamide -> ADP + N2-Formyl-N1-(5-phospho-D-ribosyl)glycinamide + H+ + phosphate  (cytosol)
   Genes: 580050.13.peg.627

Genes: 580050.13.peg.659, 580050.3.817_12.peg, 580050.3.599_15.peg, 580050.3.621_4.peg, 580050.13.peg.627, 580050.3.605.peg, 580050.3.603.peg, 580050.3.604_8.peg, 580050.3.620_10.peg, 580050.3.619_5_6.peg